O-Antigen nucleotide sugar biosynthesis - Flagellimonas sp. MMG031
KEGG pathway fld00541
Organism: Flagellimonas sp. MMG031 (Prokaryotes > Bacteria > Bacteroidota > Flagellimonas)
Derived from the reference map by orthology, which does not show that the pathway is active here.
Only part of this genome's gene assignments is listed here.
Class: Metabolism > Glycan biosynthesis and metabolism

## CMP-KDO biosynthesis, ribulose-5P => CMP-KDO (module M00063, complete in this genome)
1) D-Ribulose 5-phosphate <=> D-Arabinose 5-phosphate. Reaction R01530.
2) D-Arabinose 5-phosphate => 3-Deoxy-D-manno-octulosonate 8-phosphate. 3-Deoxy-D-manno-octulosonate 8-phosphate + Orthophosphate <=> Phosphoenolpyruvate + D-Arabinose 5-phosphate + H2O (R03254, EC 2.5.1.55). Catalysed by 2-dehydro-3-deoxyphosphooctonate aldolase (KDO 8-P synthase): kdsA (ABNE31_16215).
3) 3-Deoxy-D-manno-octulosonate 8-phosphate => 3-Deoxy-D-manno-octulosonate. Reaction R03350.
4) 3-Deoxy-D-manno-octulosonate => CMP-3-deoxy-D-manno-octulosonate. CTP + 3-Deoxy-D-manno-octulosonate <=> Diphosphate + CMP-3-deoxy-D-manno-octulosonate (R03351, EC 2.7.7.38). Catalysed by 3-deoxy-manno-octulosonate cytidylyltransferase (CMP-KDO synthetase): kdsB (ABNE31_08275).

## dTDP-L-Rha biosynthesis, Glc-1P => dTDP-L-Rha (module M00793, complete in this genome)
1) D-Glucose 1-phosphate => dTDP-glucose. Reaction R02328.
2) dTDP-glucose => dTDP-4-oxo-6-deoxy-D-glucose. Reaction R06513.
3) dTDP-4-oxo-6-deoxy-D-glucose <=> dTDP-4-dehydro-beta-L-rhamnose (R06514, EC 5.1.3.13). Catalysed by dTDP-4-dehydrorhamnose 3,5-epimerase: rfbC (ABNE31_02875).
4) dTDP-4-dehydro-beta-L-rhamnose => dTDP-L-rhamnose. dTDP-L-rhamnose + NADP+ <=> dTDP-4-dehydro-beta-L-rhamnose + NADPH + H+ (R02777, EC 1.1.1.133). Catalysed by dTDP-4-dehydrorhamnose reductase: rfbD (ABNE31_02870).

## Further reactions
  UDP-2-acetamido-2,6-dideoxy-beta-L-talose <=> UDP-N-acetyl-beta-L-fucosamine (R10676, EC 5.1.3.28). Catalysed by UDP-N-acetyl-L-fucosamine synthase: wecB (ABNE31_09430).
  dTDP-4-oxo-6-deoxy-D-glucose => dTDP-4-amino-4,6-dideoxy-D-galactose. dTDP-4-amino-4,6-dideoxy-D-galactose + 2-Oxoglutarate <=> dTDP-4-oxo-6-deoxy-D-glucose + L-Glutamate (R04438, EC 2.6.1.59). Catalysed by dTDP-4-amino-4,6-dideoxygalactose transaminase: rffA (ABNE31_02900).
  GDP-mannose => GDP-4-dehydro-6-deoxy-D-mannose. GDP-mannose <=> GDP-4-dehydro-6-deoxy-D-mannose + H2O (R00888, EC 4.2.1.47). Catalysed by GDPmannose 4,6-dehydratase: gmd (ABNE31_09360).
  UDP-N-acetyl-alpha-D-glucosamine <=> UDP-N-acetyl-D-mannosamine (R00420, EC 5.1.3.14). Catalysed by UDP-N-acetylglucosamine 2-epimerase (non-hydrolysing): wecB (ABNE31_09400).
  D-Mannose 1-phosphate <=> GDP-mannose. GTP + D-Mannose 1-phosphate <=> Diphosphate + GDP-mannose (R00885, EC 2.7.7.13). Catalysed by mannose-1-phosphate guanylyltransferase: ABNE31_16980.

## Modules complete in this genome
  CMP-KDO biosynthesis, ribulose-5P => CMP-KDO (M00063)
  dTDP-L-Rha biosynthesis, Glc-1P => dTDP-L-Rha (M00793)
  UDP-ManNAcA biosynthesis, UDP-GlcNAc => UDP-ManNAcA (M01014)
